SRR9219888.asm1 (Gibbons-Lab/2021_microbiome_course_data): Fatty Acid Degradation
Organism: an organism or community that the file does not name
7 reactions and 10 genes.
The model file names no subsystems; reactions are grouped by the subsystem or pathway that their identifiers have in BiGG, VMH, KEGG or MetaCyc, so a group may be only a fragment of its pathway.

1. Acyl-CoA dehydrogenase (butanoyl-CoA), EC 1.3.1.44, 1.3.1.9, 1.3.99.2
   Crotonoyl-CoA + H+ + NADH => Butanoyl-CoA + NAD+  (cytosol)
   Genes: k141_317_72
   KEGG R01171; MetaNetX MNXR95305

2. Acyl-CoA dehydrogenase (hexanoyl-CoA), EC 1.3.1.44
   H+ + Trans-Hex-2-enoyl-CoA + NADH <=> Hexanoyl-CoA (n-C6:0CoA) + NAD+  (cytosol)
   Genes: k141_269_80 or k141_317_72
   MetaNetX MNXR95308

3. Acyl-CoA dehydrogenase (octanoyl-CoA), EC 1.3.99.3
   NAD+ + Octanoyl-CoA (n-C8:0CoA) <=> H+ + NADH + Trans-Oct-2-enoyl-CoA  (cytosol)
   Genes: k141_269_80 or k141_317_72
   MetaNetX MNXR95310

4. Fatty acid  CoA ligase  tetradecanoate
   ATP + CoA + Tetradecanoate (n-C14:0) => AMP + Diphosphate + Tetradecanoyl-CoA (n-C14:0CoA)  (cytosol)
   Genes: k141_164_3 or k141_172_17 or k141_220_22 or k141_59_112 or k141_59_6
   MetaNetX MNXR99145

5. Acyl-CoA dehydrogenase (tetradecanoyl-CoA), EC 1.3.99.3
   NAD+ + Tetradecanoyl-CoA (n-C14:0CoA) <=> H+ + NADH + Trans-Tetradec-2-enoyl-CoA  (cytosol)
   Genes: k141_269_80 or k141_317_72
   MetaNetX MNXR95315

6. 3 hydroxyacyl CoA dehydratase  3 hydroxybutanoyl CoA
   (S)-3-Hydroxybutanoyl-CoA <=> (R)-3-Hydroxybutyryl-CoA  (cytosol)
   Genes: k141_100_91 or k141_128_157

7. R hydroxy acyl CoA thioesterase  C40
   (R)-3-Hydroxybutyryl-CoA + H2O => (R)-3-Hydroxybutanoate + CoA + H+  (cytosol)
   Genes: k141_282_9